ketogenesis in an organism or community that the file does not name
Subsystem of L_lactis_3A (DriesClose/Validation-PaRMMoSaHN), a genome-scale metabolic model of an organism or community that the file does not name. It holds 3 reactions and 3 genes.

1. Acetyl-CoA:acetyl-CoA C-acetyltransferase, EC 2.3.1.16, 2.3.1.9
   2 Acetyl-CoA ⇌ CoA + Acetoacetyl-CoA  (cytosol)
   Genes: EABAIN_08110 or EABAIN_09725
   KEGG R00238; MetaNetX MNXR95194

2. acetyl-CoA:acetoacetyl-CoA C-acetyltransferase (thioester-hydrolysing, carboxymethyl-forming), EC 2.3.3.10, 4.1.3.5
   H2O + Acetyl-CoA + Acetoacetyl-CoA → H+ + CoA + HMG-CoA  (cytosol)
   Genes: EABAIN_08115
   KEGG R01978; MetaNetX MNXR107257

3. butanoyl-CoA:acetyl-CoA C-butanoyltransferase, EC 2.3.1.9, 2.3.1.16
   Acetyl-CoA + Butyryl-CoA ⇌ CoA + 3-Oxohexanoyl-CoA  (cytosol)
   Genes: EABAIN_08110 or EABAIN_09725
   KEGG R01177; MetaNetX MNXR95196